NausubeliERTm6 (maureencarey/paradigm): Purine and Pyrimidine Biosynthesis
Organism: an organism or community that the file does not name
3 reactions and 5 genes.
The model file names no subsystems; reactions are grouped by the subsystem or pathway that their identifiers have in BiGG, VMH, KEGG or MetaCyc, so a group may be only a fragment of its pathway.

reaction | equation | compartment | EC | gene rule | PMID
CTP synthase (glutamine) | ATP + L-Glutamine + H2O + UTP → ADP + CTP + L-Glutamate + 2 H+ + Phosphate | cytosol | 6.3.4.2 | NESG_00266-t26_1-p1 | -
Guanylate kinase  GMPdATP | DATP + GMP → DADP + GDP | cytosol | 2.7.4.8 | NESG_00903-t26_1-p1 | -
YUMP synthetase | Alpha-D-Ribose 5-phosphate + Uracil → H2O + Pseudouridine 5 phosphate C9H11N2O9P | cytosol | - | NESG_00176-t26_1-p1 or NESG_01524-t26_1-p1 or NESG_01586-t26_1-p1 | -